Fatty Acid Degradation in Hyphomonas neptunium ATCC 15444
Subsystem of KBase model GCF_000013025.1, a genome-scale metabolic model of Hyphomonas neptunium ATCC 15444. It holds 5 reactions and 25 genes.
The model file names no subsystems; reactions are grouped by the subsystem or pathway that their identifiers have in BiGG, VMH, KEGG or MetaCyc, so a group may be only a fragment of its pathway.

1. (S)-3-Hydroxybutanoyl-CoA:NAD+ oxidoreductase, EC 1.1.1.211, 1.1.1.35
   NAD + (S)-3-Hydroxybutyryl-CoA ⇌ NADH + H+ + Acetoacetyl-CoA  (cytosol)
   Genes: HNE_RS07775 and HNE_RS03355 and HNE_RS14705

2. Acetyl-CoA:acetyl-CoA C-acetyltransferase, EC 2.3.1.9
   2 Acetyl-CoA ⇌ CoA + Acetoacetyl-CoA  (cytosol)
   Genes: (HNE_RS15155 and HNE_RS15505 and HNE_RS03780 and HNE_RS03350 and HNE_RS13385) or (HNE_RS15155 and HNE_RS04770 and HNE_RS15505 and HNE_RS03780 and HNE_RS03350 and HNE_RS13385)

3. (S)-3-Hydroxybutanoyl-CoA 3-epimerase, EC 5.1.2.3
   (S)-3-Hydroxybutyryl-CoA ⇌ (R)-3-Hydroxybutanoyl-CoA  (cytosol)
   Genes: HNE_RS07775 and HNE_RS03355

4. (S)-3-Hydroxybutanoyl-CoA hydro-lyase, EC 4.2.1.-, 4.2.1.17, 4.2.1.55
   (S)-3-Hydroxybutyryl-CoA ⇌ H2O + Crotonyl-CoA  (cytosol)
   Genes: HNE_RS07775 and HNE_RS13600 and HNE_RS02825 and HNE_RS05860 and HNE_RS04760 and HNE_RS04665 and HNE_RS09015 and HNE_RS05490 and HNE_RS12075 and HNE_RS13870 and HNE_RS13740 and HNE_RS00325 and HNE_RS04870 and HNE_RS16245 and HNE_RS09975

5. Butanoyl-CoA:oxygen 2-oxidoreductase, EC 1.3.3.6, 1.3.8.1, 1.3.99.-
   Crotonyl-CoA + FADH2 → FAD + H+ + Butyryl-CoA  (cytosol)
   Genes: HNE_RS12070 and HNE_RS06310

Genes: HNE_RS07775, HNE_RS03355, HNE_RS14705, HNE_RS15155, HNE_RS15505, HNE_RS03780, HNE_RS03350, HNE_RS13385, HNE_RS04770, HNE_RS12070, HNE_RS06310, HNE_RS13600, HNE_RS02825, HNE_RS05860, HNE_RS04760, HNE_RS04665, HNE_RS09015, HNE_RS05490, HNE_RS12075, HNE_RS13870, HNE_RS13740, HNE_RS00325, HNE_RS04870, HNE_RS16245, HNE_RS09975